Glycerolipid metabolism in Lacticaseibacillus rhamnosus
Subsystem of Lactobacillus rhamnosus LR231 (Tjmoutinho/Lactobacillus), a genome-scale metabolic model of Lacticaseibacillus rhamnosus. It holds 3 reactions and 5 genes.
The model file names no subsystems; reactions are grouped by the subsystem or pathway that their identifiers have in BiGG, VMH, KEGG or MetaCyc, so a group may be only a fragment of its pathway.

- NAD + Glycerol <=> NADH + H+ + Glycerone in the cytosol. glycerol:NAD+ 2-oxidoreductase (EC 1.1.1.6), encoded by 1408205_._4_._peg_._2592 or 1408205_._4_._peg_._2592.
- ATP + Glycerol <=> ADP + H+ + Glycerol-3-phosphate in the cytosol. ATP:glycerol 3-phosphotransferase (EC 2.7.1.30), encoded by 1408205_._4_._peg_._2362 or 1408205_._4_._peg_._524.
- NAD + Glycerol <=> NADH + H+ + D-Glyceraldehyde in the cytosol. Glycerol:NAD+ oxidoreductase (EC 1.1.1.-, 1.1.1.1, 1.1.1.21), encoded by 1408205_._4_._peg_._2377 or 1408205_._4_._peg_._639.

Genes: 1408205_._4_._peg_._2592, 1408205_._4_._peg_._2362, 1408205_._4_._peg_._524, 1408205_._4_._peg_._2377, 1408205_._4_._peg_._639